One subsystem of C_scindens_ATCC35704 (cumbof/muODE), a genome-scale metabolic model of an organism or community that the file does not name: 3 reactions and 4 genes.

1. dTTP:alpha-D-glucose-1-phosphate thymidylyltransferase, EC 2.7.7.24
   Glucose-1-phosphate + TTP <=> PPi + dTDPglucose  (cytosol)
   Genes: CP036170_1_3541

2. dTDPglucose 4,6-hydro-lyase, EC 4.2.1.46
   dTDPglucose => H2O + dTDP-4-oxo-6-deoxy-D-glucose  (cytosol)
   Genes: CP036170_1_3540

3. dTDP-4-amino-4,6-dideoxy-D-glucose acetyltransferase, EC 2.3.1.39
   Acetyl-CoA + dTDP-4-amino-4,6-dideoxy-D-galactose => H+ + CoA + dTDP-4-acetamido-4,6-dideoxy-D-galactose  (cytosol)
   Genes: CP036170_1_3277 or CP036170_1_590

Genes: CP036170_1_3541, CP036170_1_3540, CP036170_1_3277, CP036170_1_590

Subsystem: dTDP-N-acetylthomosamine biosynthesis